Cardiolipin Biosynthesis CL(i-12:0/a-13:0/i-18:0/22:0) (SMP0542235)

Organism: Bos taurus
Category: Metabolite Pathway / Metabolic
Propagated by homology from SMP0357188

Description
Cardiolipin (CL) is an important component of the inner mitochondrial membrane where it constitutes about 20% of the total lipid composition. It is essential for the optimal function of numerous enzymes that are involved in mitochondrial energy metabolism (Wikipedia). Cardiolipin biosynthesis occurs mainly in the mitochondria, but there also exists an alternative synthesis route for CDP-diacylglycerol that takes place in the endoplasmic reticulum. This second route may supplement this pathway. All membrane-localized enzymes are coloured dark green in the image. First, dihydroxyacetone phosphate (or glycerone phosphate) from glycolysis is used by the cytosolic enzyme glycerol-3-phosphate dehydrogenase [NAD(+)] to synthesize sn-glycerol 3-phosphate. Second, the mitochondrial outer membrane enzyme glycerol-3-phosphate acyltransferase esterifies an acyl-group to the sn-1 position of sn-glycerol 3-phosphate to form 1-acyl-sn-glycerol 3-phosphate (lysophosphatidic acid or LPA). Third, the enzyme 1-acyl-sn-glycerol-3-phosphate acyltransferase converts LPA into phosphatidic acid (PA or 1,2-diacyl-sn-glycerol 3-phosphate) by esterifying an acyl-group to the sn-2 position of the glycerol backbone. PA is then transferred to the inner mitochondrial membrane to continue cardiolipin synthesis. Fourth, magnesium-dependent phosphatidate cytidylyltransferase catalyzes the conversion of PA into CDP-diacylglycerol. Fifth, CDP-diacylglycerol--glycerol-3-phosphate 3-phosphatidyltransferase synthesizes phosphatidylglycerophosphate (PGP). Sixth, phosphatidylglycerophosphatase and protein-tyrosine phosphatase dephosphorylates PGP to form phosphatidylglycerol (PG). Last, cardiolipin synthase catalyzes the synthesis of cardiolipin by transferring a phosphatidyl group from a second CDP-diacylglycerol to PG. It requires a divalent metal cation cofactor.

References
PMID 16305752, PMID 16276094, PMID 19393038